# Degradation of aromatic compounds - Trichoderma asperellum
KEGG pathway tasp01220
Organism: Trichoderma asperellum (Eukaryotes > Fungi > Ascomycetes > Sordariomycetes)
Projected from a reference pathway through KEGG orthologs, so not all of it need apply to this organism.
Class: Pathway map

Reactions:
* Catechol => cis,cis-Muconate. Catechol + Oxygen <=> cis,cis-Muconate (R00817, EC 1.13.11.1). Catalysed by catechol 1,2-dioxygenase: TrAFT101_005499 (36610382), TrAFT101_001490 (36610691).
* 4-Methylcatechol => 3-Methyl-cis,cis-hexadienedioate. 4-Methylcatechol + Oxygen <=> 3-Methyl-cis,cis-hexadienedioate (R05299, EC 1.13.11.1). Catalysed by catechol 1,2-dioxygenase: TrAFT101_005499, TrAFT101_001490.
* Benzoate => 4-Hydroxybenzoate. Benzoate + [Reduced NADPH---hemoprotein reductase] + Oxygen <=> 4-Hydroxybenzoate + [Oxidized NADPH---hemoprotein reductase] + H2O (R01295, EC 1.14.14.92). Catalysed by benzoate 4-monooxygenase: TrAFT101_010875 (36609312).
* Phenol => 4-Hydroxybenzoate. 4-Hydroxybenzoate <=> Phenol + CO2 (R01238, EC 4.1.1.61). Catalysed by flavin prenyltransferase: PAD1 (36618135).
* Cyclohexanone => epsilon-Caprolactone. Cyclohexanone + Oxygen + NADPH + H+ <=> epsilon-Caprolactone + NADP+ + H2O (R02231, EC 1.14.13.22). Catalysed by cyclohexanone monooxygenase: TrAFT101_000279 (36607502), TrAFT101_004811 (36608619), TrAFT101_003230 (36610081), TrAFT101_004470 (36614433), TrAFT101_010711 (36615451), TrAFT101_011925 (36618422).
* epsilon-Caprolactone => 6-Hydroxyhexanoic acid. epsilon-Caprolactone + H2O <=> 6-Hydroxyhexanoic acid (R03751, EC 3.1.1.17). Catalysed by gluconolactonase: TrAFT101_000145 (36611136), TrAFT101_005563 (36617014).
* 6-Hydroxyhexanoic acid => Adipate semialdehyde. 6-Hydroxyhexanoic acid + NADP+ <=> Adipate semialdehyde + NADPH + H+ (R05231, EC 1.1.1.2). Catalysed by alcohol dehydrogenase (NADP+): TrAFT101_011902 (36609084), TrAFT101_004353 (36614033).
* 1-Hydroxymethylnaphthalene => 1-Naphthaldehyde. 1-Hydroxymethylnaphthalene + NAD+ <=> 1-Naphthaldehyde + NADH + H+ (R06917, EC 1.1.1.1). Catalysed by S-(hydroxymethyl)glutathione dehydrogenase / alcohol dehydrogenase: FDH1_1 (36610999), FDH1_2 (36611093); alcohol dehydrogenase, propanol-preferring: ADH1 (36609425), TrAFT101_010847 (36610398), TrAFT101_006780 (36610987).
* (2-Naphthyl)methanol => 2-Naphthaldehyde. (2-Naphthyl)methanol + NAD+ <=> 2-Naphthaldehyde + NADH + H+ (R06927, EC 1.1.1.1). Catalysed by S-(hydroxymethyl)glutathione dehydrogenase / alcohol dehydrogenase: FDH1_1, FDH1_2; alcohol dehydrogenase, propanol-preferring: ADH1, TrAFT101_010847, TrAFT101_006780.
